# Fluorobenzoate degradation - Acidovorax sp. KKS102
KEGG pathway ack00364
Organism: Acidovorax sp. KKS102 (Prokaryotes > Bacteria > Betaproteobacteria > Acidovorax)
Projected from a reference pathway through KEGG orthologs, so not all of it need apply to this organism.
Class: Metabolism > Xenobiotics biodegradation and metabolism

[Reactions]
- 5-Fluoromuconolactone => 2-Maleylacetate. 5-Fluoromuconolactone + H2O <=> 2-Maleylacetate + Hydrofluoric acid (R08120, EC 3.1.1.45). Catalysed by carboxymethylenebutenolidase: C380_06935, C380_01780.
- 4-Fluoromuconolactone => 2-Maleylacetate. 4-Fluoromuconolactone + H2O <=> 2-Maleylacetate + Hydrofluoric acid (R08121, EC 3.1.1.45). Catalysed by carboxymethylenebutenolidase: C380_06935, C380_01780.
